Propanoate metabolism in [Clostridium] nexile DSM 1787
Subsystem of . (ModelSEED/MicrobiomeNotebooks), a genome-scale metabolic model of [Clostridium] nexile DSM 1787. It holds 6 reactions and 9 genes.
The model file names no subsystems; reactions are grouped by the subsystem or pathway that their identifiers have in BiGG, VMH, KEGG or MetaCyc, so a group may be only a fragment of its pathway.

1. (S)-methylmalonyl-CoA carboxy-lyase (propanoyl-CoA-forming) (rxn00672_c0), EC 4.1.1.41, 4.1.1.94, 7.2.4.3
   H+ + D-methylmalonyl-CoA → CO2 + Propionyl-CoA  (cytosol)
   Genes: IDEEIE_08065 and (IDEEIE_08050 or IDEEIE_08070)

2. propanoyl-CoA:phosphate propanoyltransferase (rxn00670_c0), EC 2.3.1.-, 2.3.1.222, 2.3.1.8
   Phosphate + Propionyl-CoA ⇌ CoA + Propionyl phosphate  (cytosol)
   Genes: IDEEIE_09670

3. glycerone-phosphate phosphate-lyase (methylglyoxal-forming) (rxn00748_c0), EC 4.2.3.3
   Glycerone-phosphate → Phosphate + 2-Oxopropanal  (cytosol)
   Genes: IDEEIE_07675 or IDEEIE_09255

4. aldose reductase (methylglyoxal) (rxn01832_c0), EC 1.1.1.-
   NADPH + H+ + 2-Oxopropanal ⇌ NADP + Acetol  (cytosol)
   Genes: IDEEIE_07195

5. Propane-1,3-diol:NAD+ 1-oxidoreductase (rxn01710_c0), EC 1.1.1.1, 1.1.1.202
   NADH + H+ + Propanal ⇌ NAD + Optal  (cytosol)
   Genes: IDEEIE_14015

6. 2-oxobutanoate:ferredoxin 2-oxidoreductase (CoA-propanoylating) (rxn14178_c0), EC 1.2.7.1, 1.2.7.2
   CoA + 2-Oxobutyrate + 2 Oxidizedferredoxin → CO2 + H+ + Propionyl-CoA + 2 Reducedferredoxin  (cytosol)
   Genes: IDEEIE_06290